Glycerophospholipid metabolism in Homo sapiens
Subsystem of ecModel_batch (SysBioChalmers/EnzymeConstrained_humanModels), a genome-scale metabolic model of Homo sapiens. It holds 245 reactions and 71 genes.

1. HMR_7597
   alkyl-glycerone-3-phosphate + fatty acid-LD-TG2 pool → 2-acyl-1-alkyl-sn-glycero-3-phosphate + H2O  (cytosol)

2. HMR_7601, EC 1.14.99.19
   1-alkyl-2-acylglycerophosphoethanolamine + H+ + NADPH + O2 → 2 H2O + NADP+ + O-1-alk-1-enyl-2-acyl-sn-glycero-3-phosphoethanolamine  (cytosol)

3. (arm)
   ATP + glycerol → pmet_HMR_0448  (mitochondria)
   Genes: GK5 or GK

4. (No1)
   pmet_HMR_0448 [mitochondria] + 1.6633e-07 prot_Q6ZS86 [extracellular] → ADP [mitochondria] + sn-glycerol-3-phosphate [mitochondria]
   Genes: GK5

5. (arm)
   acyl-CoA-CL pool + sn-glycerol-3-phosphate → pmet_HMR_0579  (mitochondria)
   Genes: GPAM or GPAT3 or GPAT4

6. (No1)
   0.0030259 prot_Q9HCL2 [extracellular] + pmet_HMR_0579 [mitochondria] → 1-acylglycerol-3P-CL pool [mitochondria] + CoA [mitochondria]
   Genes: GPAM

7. (arm)
   1-acylglycerol-3P-CL pool + acyl-CoA-CL pool → pmet_HMR_0580  (mitochondria)
   Genes: ABHD5 or AGPAT5 or AGPAT3 or AGPAT2 or LCLAT1 or AGPAT1

8. (No1)
   1.4172e-07 prot_Q8WTS1 [extracellular] + pmet_HMR_0580 [mitochondria] → CoA [mitochondria] + phosphatidate-CL pool [mitochondria]
   Genes: ABHD5

9. (arm)
   CTP + phosphatidate-CL pool → pmet_HMR_0581  (mitochondria)
   Genes: CDS2 or CDS1

10. (No1)
   pmet_HMR_0581 [mitochondria] + 3.1141e-05 prot_O95674 [extracellular] → CDP-diacylglycerol-CL pool [mitochondria] + PPi [mitochondria]
   Genes: CDS2

11. (No1)
   CDP-diacylglycerol-CL pool [mitochondria] + sn-glycerol-3-phosphate [mitochondria] + 2.3148e-05 prot_Q32NB8 [extracellular] → CMP [mitochondria] + PGP-CL pool [mitochondria]
   Genes: PGS1

12. HMR_0584, EC 3.1.3.27
   H2O + PGP-CL pool → PG-CL pool + Pi  (mitochondria)

13. (No1)
   CDP-diacylglycerol-CL pool [mitochondria] + PG-CL pool [mitochondria] + 67.7507 prot_Q9UJA2 [extracellular] → CL pool [mitochondria] + CMP [mitochondria]
   Genes: CRLS1

14. (No2)
   pmet_HMR_0581 [mitochondria] + 3.1141e-05 prot_Q92903 [extracellular] → CDP-diacylglycerol-CL pool [mitochondria] + PPi [mitochondria]
   Genes: CDS1

15. (No2)
   1.4172e-07 prot_Q9NUQ2 [extracellular] + pmet_HMR_0580 [mitochondria] → CoA [mitochondria] + phosphatidate-CL pool [mitochondria]
   Genes: AGPAT5

16. (No3)
   1.4172e-07 prot_Q9NRZ7 [extracellular] + pmet_HMR_0580 [mitochondria] → CoA [mitochondria] + phosphatidate-CL pool [mitochondria]
   Genes: AGPAT3

17. (No4)
   1.4172e-07 prot_O15120 [extracellular] + pmet_HMR_0580 [mitochondria] → CoA [mitochondria] + phosphatidate-CL pool [mitochondria]
   Genes: AGPAT2

18. (No5)
   1.4172e-07 prot_Q6UWP7 [extracellular] + pmet_HMR_0580 [mitochondria] → CoA [mitochondria] + phosphatidate-CL pool [mitochondria]
   Genes: LCLAT1

19. (No6)
   1.4172e-07 prot_Q99943 [extracellular] + pmet_HMR_0580 [mitochondria] → CoA [mitochondria] + phosphatidate-CL pool [mitochondria]
   Genes: AGPAT1

20. (No2)
   0.0030259 prot_Q53EU6 [extracellular] + pmet_HMR_0579 [mitochondria] → 1-acylglycerol-3P-CL pool [mitochondria] + CoA [mitochondria]
   Genes: GPAT3

21. (No3)
   0.0030259 prot_Q86UL3 [extracellular] + pmet_HMR_0579 [mitochondria] → 1-acylglycerol-3P-CL pool [mitochondria] + CoA [mitochondria]
   Genes: GPAT4

22. (No2)
   pmet_HMR_0448 [mitochondria] + 1.6633e-07 prot_P32189 [extracellular] → ADP [mitochondria] + sn-glycerol-3-phosphate [mitochondria]
   Genes: GK

23. (arm)
   ATP + glycerol → pmet_HMR_0450  (cytosol)
   Genes: GK5 or GK

24. (No1)
   1.6633e-07 prot_Q6ZS86 [extracellular] + pmet_HMR_0450 [cytosol] → ADP [cytosol] + sn-glycerol-3-phosphate [cytosol]
   Genes: GK5

25. (No2)
   1.6633e-07 prot_P32189 [extracellular] + pmet_HMR_0450 [cytosol] → ADP [cytosol] + sn-glycerol-3-phosphate [cytosol]
   Genes: GK

26. (No1)
   DHAP [cytosol] + H+ [cytosol] + NADPH [cytosol] + 1.1574e-06 prot_P21695 [extracellular] → NADP+ [cytosol] + sn-glycerol-3-phosphate [cytosol]
   Genes: GPD1

27. (arm)
   DHAP + H+ + NADH → pmet_HMR_0479  (cytosol)
   Genes: GPD1L or GPD1

28. (No1)
   pmet_HMR_0479 [cytosol] + 1.1574e-06 prot_Q8N335 [extracellular] → NAD+ [cytosol] + sn-glycerol-3-phosphate [cytosol]
   Genes: GPD1L

29. (No2)
   1.1574e-06 prot_P21695 [extracellular] + pmet_HMR_0479 [cytosol] → NAD+ [cytosol] + sn-glycerol-3-phosphate [cytosol]
   Genes: GPD1

30. (arm)
   DHAP + H+ + NADH → pmet_HMR_0481  (peroxisome)
   Genes: GPD1L or GPD1

31. (No1)
   1.1574e-06 prot_Q8N335 [extracellular] + pmet_HMR_0481 [peroxisome] → NAD+ [peroxisome] + sn-glycerol-3-phosphate [peroxisome]
   Genes: GPD1L

32. (No2)
   1.1574e-06 prot_P21695 [extracellular] + pmet_HMR_0481 [peroxisome] → NAD+ [peroxisome] + sn-glycerol-3-phosphate [peroxisome]
   Genes: GPD1

33. (arm)
   1-acylglycerol-3P-LD-PC pool + acyl-CoA-LD-PC pool → pmet_HMR_0589  (cytosol)
   Genes: ABHD5 or AGPAT5 or AGPAT3 or AGPAT2 or LCLAT1 or AGPAT1

34. (No1)
   1.4172e-07 prot_Q8WTS1 [extracellular] + pmet_HMR_0589 [cytosol] → CoA [cytosol] + phosphatidate-LD-PC pool [cytosol]
   Genes: ABHD5

35. (arm)
   H2O + phosphatidate-LD-PC pool → pmet_HMR_0597  (cytosol)
   Genes: PLPP1 or LPIN2 or PLPPR2 or LPIN3 or LPIN1 or PLPP5 or PLPP3

36. (No1)
   7.8468e-07 prot_O14494 [extracellular] + pmet_HMR_0597 [cytosol] → 1,2-diacylglycerol-LD-PC pool [cytosol] + Pi [cytosol]
   Genes: PLPP1

37. (arm)
   1,2-diacylglycerol-LD-PC pool + CDP-choline + H+ → pmet_HMR_0625  (cytosol)
   Genes: CHPT1 or CEPT1

38. (No1)
   0.99562 prot_Q8WUD6 [extracellular] + pmet_HMR_0625 [cytosol] → CMP [cytosol] + PC-LD pool [cytosol]
   Genes: CHPT1

39. (No1)
   PC-LD pool [cytosol] + serine [cytosol] + 0.00033333 prot_P48651 [extracellular] → choline [cytosol] + PS-LD pool [cytosol]
   Genes: PTDSS1

40. (arm)
   ATP + choline → pmet_HMR_0636  (cytosol)
   Genes: CHKB or CHKA

41. (No1)
   pmet_HMR_0636 [cytosol] + 3.6155e-06 prot_Q9Y259 [extracellular] → ADP [cytosol] + phosphocholine [cytosol]
   Genes: CHKB

42. (arm)
   CTP + phosphocholine → pmet_HMR_0638  (cytosol)
   Genes: PCYT1B or PCYT1A

43. (No1)
   pmet_HMR_0638 [cytosol] + 8.3417e-06 prot_Q9Y5K3 [extracellular] → CDP-choline [cytosol] + H+ [cytosol] + PPi [cytosol]
   Genes: PCYT1B

44. (arm)
   1,2-diacylglycerol-bile-PC pool + CDP-choline + H+ → pmet_HMR_0468  (cytosol)
   Genes: CHPT1 or CEPT1

45. (No1)
   pmet_HMR_0468 [cytosol] + 0.99562 prot_Q8WUD6 [extracellular] → bile-PC pool [cytosol] + CMP [cytosol]
   Genes: CHPT1

46. (No2)
   0.0046975 prot_Q9Y6K0 [extracellular] + pmet_HMR_0468 [cytosol] → bile-PC pool [cytosol] + CMP [cytosol]
   Genes: CEPT1

47. (No2)
   pmet_HMR_0638 [cytosol] + 8.3417e-06 prot_P49585 [extracellular] → CDP-choline [cytosol] + H+ [cytosol] + PPi [cytosol]
   Genes: PCYT1A

48. (No2)
   pmet_HMR_0636 [cytosol] + 3.6155e-06 prot_P35790 [extracellular] → ADP [cytosol] + phosphocholine [cytosol]
   Genes: CHKA

49. (No1)
   PS-LD pool [cytosol] + 0.0052083 prot_Q9UG56 [extracellular] → CO2 [cytosol] + PE-LD pool [cytosol]
   Genes: PISD

50. (No1)
   PE-LD pool [cytosol] + serine [cytosol] + 0.00033333 prot_Q9BVG9 [extracellular] → ethanolamine [cytosol] + PS-LD pool [cytosol]
   Genes: PTDSS2

51. (arm)
   ATP + ethanolamine → pmet_HMR_0648  (cytosol)
   Genes: CHKB or CHKA or ETNK1 or ETNK2

52. (No1)
   5.1071e-06 prot_Q9Y259 [extracellular] + pmet_HMR_0648 [cytosol] → ADP [cytosol] + ethanolamine-phosphate [cytosol]
   Genes: CHKB

53. (No1)
   CTP [cytosol] + ethanolamine-phosphate [cytosol] + 0.0011111 prot_Q99447 [extracellular] → CDP-ethanolamine [cytosol] + PPi [cytosol]
   Genes: PCYT2

54. (arm)
   1,2-diacylglycerol-LD-PE pool + CDP-ethanolamine → pmet_HMR_0614  (cytosol)
   Genes: CEPT1 or SELENOI

55. (No1)
   0.0046975 prot_Q9Y6K0 [extracellular] + pmet_HMR_0614 [cytosol] → CMP [cytosol] + PE-LD pool [cytosol]
   Genes: CEPT1

56. (arm)
   H2O + PE-LD pool → pmet_HMR_0642  (cytosol)
   Genes: PLD1 or PLD3 or PLD2

57. (No1)
   0.00029869 prot_Q13393 [extracellular] + pmet_HMR_0642 [cytosol] → ethanolamine [cytosol] + phosphatidate-LD-PE pool [cytosol]
   Genes: PLD1

58. (arm)
   H2O + phosphatidate-LD-PE pool → pmet_HMR_0598  (cytosol)
   Genes: PLPP1 or LPIN2 or PLPPR2 or LPIN3 or LPIN1 or PLPP5 or PLPP3

59. (No1)
   7.8468e-07 prot_O14494 [extracellular] + pmet_HMR_0598 [cytosol] → 1,2-diacylglycerol-LD-PE pool [cytosol] + Pi [cytosol]
   Genes: PLPP1

60. (No2)
   7.8468e-07 prot_Q92539 [extracellular] + pmet_HMR_0598 [cytosol] → 1,2-diacylglycerol-LD-PE pool [cytosol] + Pi [cytosol]
   Genes: LPIN2

61. (No3)
   7.8468e-07 prot_Q96GM1 [extracellular] + pmet_HMR_0598 [cytosol] → 1,2-diacylglycerol-LD-PE pool [cytosol] + Pi [cytosol]
   Genes: PLPPR2

62. (No4)
   7.8468e-07 prot_Q9BQK8 [extracellular] + pmet_HMR_0598 [cytosol] → 1,2-diacylglycerol-LD-PE pool [cytosol] + Pi [cytosol]
   Genes: LPIN3

63. (No5)
   7.8468e-07 prot_Q14693 [extracellular] + pmet_HMR_0598 [cytosol] → 1,2-diacylglycerol-LD-PE pool [cytosol] + Pi [cytosol]
   Genes: LPIN1

64. (No6)
   7.8468e-07 prot_Q8NEB5 [extracellular] + pmet_HMR_0598 [cytosol] → 1,2-diacylglycerol-LD-PE pool [cytosol] + Pi [cytosol]
   Genes: PLPP5

65. (No7)
   7.8468e-07 prot_O14495 [extracellular] + pmet_HMR_0598 [cytosol] → 1,2-diacylglycerol-LD-PE pool [cytosol] + Pi [cytosol]
   Genes: PLPP3

66. (No2)
   0.00029869 prot_Q8IV08 [extracellular] + pmet_HMR_0642 [cytosol] → ethanolamine [cytosol] + phosphatidate-LD-PE pool [cytosol]
   Genes: PLD3

67. (No3)
   0.00029869 prot_O14939 [extracellular] + pmet_HMR_0642 [cytosol] → ethanolamine [cytosol] + phosphatidate-LD-PE pool [cytosol]
   Genes: PLD2

68. (arm)
   H2O + PE-LD pool → pmet_HMR_0643  (cytosol)
   Genes: PLA2G4C or PLA2G12A or PLA2G12B or JMJD7-PLA2G4B or PLA2G1B or PLAAT3 or PLA2G6 or PLA2G2A

69. (No1)
   1.3275e-08 prot_Q9UP65 [extracellular] + pmet_HMR_0643 [cytosol] → 1-acyl-PE pool [cytosol] + fatty acid-LD-PE pool [cytosol]
   Genes: PLA2G4C

70. (arm)
   1-acyl-PE pool + acyl-CoA-LD-PE pool → pmet_HMR_0644  (cytosol)
   Genes: LPCAT2 or LPCAT3 or LPCAT1 or LPCAT4

71. (No1)
   0.00038389 prot_Q7L5N7 [extracellular] + pmet_HMR_0644 [cytosol] → CoA [cytosol] + PE-LD pool [cytosol]
   Genes: LPCAT2

72. (No1)
   PE-LD pool [cytosol] + SAM [cytosol] + 9.7012e-06 prot_Q9UBM1 [extracellular] → PE-NME-LD pool [cytosol] + SAH [cytosol]
   Genes: PEMT

73. (No1)
   PE-NME-LD pool [cytosol] + SAM [cytosol] + 9.7012e-06 prot_Q9UBM1 [extracellular] → PPE-NME2-LD pool [cytosol] + SAH [cytosol]
   Genes: PEMT

74. (No1)
   H+ [cytosol] + PPE-NME2-LD pool [cytosol] + SAM [cytosol] + 9.7012e-06 prot_Q9UBM1 [extracellular] → PC-LD pool [cytosol] + SAH [cytosol]
   Genes: PEMT

75. (arm)
   H2O + PC-LD pool → pmet_HMR_0629  (cytosol)
   Genes: PLD1 or PLD3 or PLD2 or PLD6

76. (No1)
   pmet_HMR_0629 [cytosol] + 0.00029869 prot_Q13393 [extracellular] → choline [cytosol] + phosphatidate-LD-PC pool [cytosol]
   Genes: PLD1

77. (No2)
   pmet_HMR_0629 [cytosol] + 0.00029869 prot_Q8IV08 [extracellular] → choline [cytosol] + phosphatidate-LD-PC pool [cytosol]
   Genes: PLD3

78. (No3)
   pmet_HMR_0629 [cytosol] + 0.00029869 prot_O14939 [extracellular] → choline [cytosol] + phosphatidate-LD-PC pool [cytosol]
   Genes: PLD2

79. (No4)
   pmet_HMR_0629 [cytosol] + 2.2011e-08 prot_Q8N2A8 [extracellular] → choline [cytosol] + phosphatidate-LD-PC pool [cytosol]
   Genes: PLD6

80. (arm)
   H2O + PC-LD pool → pmet_HMR_0630  (cytosol)
   Genes: PLA2G4C or PLA2G12A or PLA2G12B or JMJD7-PLA2G4B or PLA2G1B or PLAAT3 or PLA2G6 or PLA2G2A

81. (No1)
   1.3275e-08 prot_Q9UP65 [extracellular] + pmet_HMR_0630 [cytosol] → 2-lysolecithin pool [cytosol] + fatty acid-LD-PC pool [cytosol]
   Genes: PLA2G4C

82. (arm)
   2-lysolecithin pool + acyl-CoA-LD-PC pool → pmet_HMR_0632  (cytosol)
   Genes: LPCAT2 or LPCAT3 or LPCAT1 or LPCAT4

83. (No1)
   0.00038389 prot_Q7L5N7 [extracellular] + pmet_HMR_0632 [cytosol] → CoA [cytosol] + PC-LD pool [cytosol]
   Genes: LPCAT2

84. (No1)
   cholesterol [cytosol] + PC-LD pool [cytosol] + 3.3102e-06 prot_P04180 [extracellular] → 2-lysolecithin pool [cytosol] + cholesterol-ester pool [cytosol]
   Genes: LCAT

85. (arm)
   2-lysolecithin pool + H2O → pmet_HMR_0633  (cytosol)
   Genes: LYPLA2 or PNPLA6 or PLA2G15 or LYPLA1 or PNPLA8 or CLCF1

86. (No1)
   pmet_HMR_0633 [cytosol] + 1.5964e-07 prot_O95372 [extracellular] → fatty acid-LD-PC pool [cytosol] + sn-glycerol-3-PC [cytosol]
   Genes: LYPLA2

87. (No1)
   H2O [cytosol] + sn-glycerol-3-PC [cytosol] + 1.2626e-06 prot_Q9NPB8 [extracellular] → choline [cytosol] + sn-glycerol-3-phosphate [cytosol]
   Genes: GPCPD1

88. (No2)
   pmet_HMR_0633 [cytosol] + 4.6962e-06 prot_Q8IY17 [extracellular] → fatty acid-LD-PC pool [cytosol] + sn-glycerol-3-PC [cytosol]
   Genes: PNPLA6

89. (No3)
   1.4172e-07 prot_Q8NCC3 [extracellular] + pmet_HMR_0633 [cytosol] → fatty acid-LD-PC pool [cytosol] + sn-glycerol-3-PC [cytosol]
   Genes: PLA2G15

90. (No4)
   pmet_HMR_0633 [cytosol] + 1.5964e-07 prot_O75608 [extracellular] → fatty acid-LD-PC pool [cytosol] + sn-glycerol-3-PC [cytosol]
   Genes: LYPLA1

91. (No5)
   pmet_HMR_0633 [cytosol] + 4.6962e-06 prot_Q9NP80 [extracellular] → fatty acid-LD-PC pool [cytosol] + sn-glycerol-3-PC [cytosol]
   Genes: PNPLA8

92. (No6)
   pmet_HMR_0633 [cytosol] + 4.6962e-06 prot_Q9UBD9 [extracellular] → fatty acid-LD-PC pool [cytosol] + sn-glycerol-3-PC [cytosol]
   Genes: CLCF1

93. (No2)
   0.00038389 prot_Q6P1A2 [extracellular] + pmet_HMR_0632 [cytosol] → CoA [cytosol] + PC-LD pool [cytosol]
   Genes: LPCAT3

94. (No3)
   0.00038389 prot_Q8NF37 [extracellular] + pmet_HMR_0632 [cytosol] → CoA [cytosol] + PC-LD pool [cytosol]
   Genes: LPCAT1

95. (No4)
   0.00038389 prot_Q643R3 [extracellular] + pmet_HMR_0632 [cytosol] → CoA [cytosol] + PC-LD pool [cytosol]
   Genes: LPCAT4

96. (No2)
   1.3275e-08 prot_Q9BZM1 [extracellular] + pmet_HMR_0630 [cytosol] → 2-lysolecithin pool [cytosol] + fatty acid-LD-PC pool [cytosol]
   Genes: PLA2G12A

97. (No3)
   0.00025253 prot_Q9BX93 [extracellular] + pmet_HMR_0630 [cytosol] → 2-lysolecithin pool [cytosol] + fatty acid-LD-PC pool [cytosol]
   Genes: PLA2G12B

98. (No4)
   1.3275e-08 prot_P04054 [extracellular] + pmet_HMR_0630 [cytosol] → 2-lysolecithin pool [cytosol] + fatty acid-LD-PC pool [cytosol]
   Genes: PLA2G1B

99. (No5)
   0.00025253 prot_P53816 [extracellular] + pmet_HMR_0630 [cytosol] → 2-lysolecithin pool [cytosol] + fatty acid-LD-PC pool [cytosol]
   Genes: PLAAT3

100. (No6)
   1.3275e-08 prot_O60733 [extracellular] + pmet_HMR_0630 [cytosol] → 2-lysolecithin pool [cytosol] + fatty acid-LD-PC pool [cytosol]
   Genes: PLA2G6

101. (No7)
   1.3275e-08 prot_P14555 [extracellular] + pmet_HMR_0630 [cytosol] → 2-lysolecithin pool [cytosol] + fatty acid-LD-PC pool [cytosol]
   Genes: PLA2G2A

102. (No2)
   0.00038389 prot_Q6P1A2 [extracellular] + pmet_HMR_0644 [cytosol] → CoA [cytosol] + PE-LD pool [cytosol]
   Genes: LPCAT3

103. (No3)
   0.00038389 prot_Q8NF37 [extracellular] + pmet_HMR_0644 [cytosol] → CoA [cytosol] + PE-LD pool [cytosol]
   Genes: LPCAT1

104. (No4)
   0.00038389 prot_Q643R3 [extracellular] + pmet_HMR_0644 [cytosol] → CoA [cytosol] + PE-LD pool [cytosol]
   Genes: LPCAT4

105. (arm)
   1-acyl-PE pool + H2O → pmet_HMR_0645  (cytosol)
   Genes: LYPLA2 or PNPLA6 or PLA2G15 or LYPLA1 or PNPLA8 or CLCF1

106. (No1)
   1.5964e-07 prot_O95372 [extracellular] + pmet_HMR_0645 [cytosol] → fatty acid-LD-PE pool [cytosol] + sn-glycerol-3-PE [cytosol]
   Genes: LYPLA2

107. (No1)
   H2O [cytosol] + sn-glycerol-3-PE [cytosol] + 1.2626e-06 prot_Q9NPB8 [extracellular] → ethanolamine [cytosol] + sn-glycerol-3-phosphate [cytosol]
   Genes: GPCPD1

108. (No2)
   4.6962e-06 prot_Q8IY17 [extracellular] + pmet_HMR_0645 [cytosol] → fatty acid-LD-PE pool [cytosol] + sn-glycerol-3-PE [cytosol]
   Genes: PNPLA6

109. (No3)
   1.4172e-07 prot_Q8NCC3 [extracellular] + pmet_HMR_0645 [cytosol] → fatty acid-LD-PE pool [cytosol] + sn-glycerol-3-PE [cytosol]
   Genes: PLA2G15

110. (No4)
   1.5964e-07 prot_O75608 [extracellular] + pmet_HMR_0645 [cytosol] → fatty acid-LD-PE pool [cytosol] + sn-glycerol-3-PE [cytosol]
   Genes: LYPLA1

111. (No5)
   4.6962e-06 prot_Q9NP80 [extracellular] + pmet_HMR_0645 [cytosol] → fatty acid-LD-PE pool [cytosol] + sn-glycerol-3-PE [cytosol]
   Genes: PNPLA8

112. (No6)
   4.6962e-06 prot_Q9UBD9 [extracellular] + pmet_HMR_0645 [cytosol] → fatty acid-LD-PE pool [cytosol] + sn-glycerol-3-PE [cytosol]
   Genes: CLCF1

113. (No2)
   1.3275e-08 prot_Q9BZM1 [extracellular] + pmet_HMR_0643 [cytosol] → 1-acyl-PE pool [cytosol] + fatty acid-LD-PE pool [cytosol]
   Genes: PLA2G12A

114. (No3)
   0.00025253 prot_Q9BX93 [extracellular] + pmet_HMR_0643 [cytosol] → 1-acyl-PE pool [cytosol] + fatty acid-LD-PE pool [cytosol]
   Genes: PLA2G12B

115. (No4)
   1.3275e-08 prot_P04054 [extracellular] + pmet_HMR_0643 [cytosol] → 1-acyl-PE pool [cytosol] + fatty acid-LD-PE pool [cytosol]
   Genes: PLA2G1B

116. (No5)
   0.00025253 prot_P53816 [extracellular] + pmet_HMR_0643 [cytosol] → 1-acyl-PE pool [cytosol] + fatty acid-LD-PE pool [cytosol]
   Genes: PLAAT3

117. (No6)
   1.3275e-08 prot_O60733 [extracellular] + pmet_HMR_0643 [cytosol] → 1-acyl-PE pool [cytosol] + fatty acid-LD-PE pool [cytosol]
   Genes: PLA2G6

118. (No7)
   1.3275e-08 prot_P14555 [extracellular] + pmet_HMR_0643 [cytosol] → 1-acyl-PE pool [cytosol] + fatty acid-LD-PE pool [cytosol]
   Genes: PLA2G2A

119. (No2)
   0.0046975 prot_Q9C0D9 [extracellular] + pmet_HMR_0614 [cytosol] → CMP [cytosol] + PE-LD pool [cytosol]
   Genes: SELENOI

120. (arm)
   1,2-diacylglycerol-LD-PS pool + CDP-ethanolamine → pmet_HMR_0615  (cytosol)
   Genes: CEPT1 or SELENOI

121. (No1)
   0.0046975 prot_Q9Y6K0 [extracellular] + pmet_HMR_0615 [cytosol] → CMP [cytosol] + PE-PS-LD pool [cytosol]
   Genes: CEPT1

122. (No1)
   CO2 [cytosol] + PE-PS-LD pool [cytosol] + 0.0052083 prot_Q9UG56 [extracellular] → PS-LD pool [cytosol]
   Genes: PISD

123. (arm)
   H2O + PS-LD pool → pmet_HMR_0660  (cytosol)
   Genes: PLD1 or PLD3 or PLD2

124. (No1)
   0.00029869 prot_Q13393 [extracellular] + pmet_HMR_0660 [cytosol] → phosphatidate-LD-PS pool [cytosol] + serine [cytosol]
   Genes: PLD1

125. (arm)
   H2O + phosphatidate-LD-PS pool → pmet_HMR_0599  (cytosol)
   Genes: PLPP1 or LPIN2 or PLPPR2 or LPIN3 or LPIN1 or PLPP5 or PLPP3

126. (No1)
   7.8468e-07 prot_O14494 [extracellular] + pmet_HMR_0599 [cytosol] → 1,2-diacylglycerol-LD-PS pool [cytosol] + Pi [cytosol]
   Genes: PLPP1

127. (No2)
   7.8468e-07 prot_Q92539 [extracellular] + pmet_HMR_0599 [cytosol] → 1,2-diacylglycerol-LD-PS pool [cytosol] + Pi [cytosol]
   Genes: LPIN2

128. (No3)
   7.8468e-07 prot_Q96GM1 [extracellular] + pmet_HMR_0599 [cytosol] → 1,2-diacylglycerol-LD-PS pool [cytosol] + Pi [cytosol]
   Genes: PLPPR2

129. (No4)
   7.8468e-07 prot_Q9BQK8 [extracellular] + pmet_HMR_0599 [cytosol] → 1,2-diacylglycerol-LD-PS pool [cytosol] + Pi [cytosol]
   Genes: LPIN3

130. (No5)
   7.8468e-07 prot_Q14693 [extracellular] + pmet_HMR_0599 [cytosol] → 1,2-diacylglycerol-LD-PS pool [cytosol] + Pi [cytosol]
   Genes: LPIN1

131. (No6)
   7.8468e-07 prot_Q8NEB5 [extracellular] + pmet_HMR_0599 [cytosol] → 1,2-diacylglycerol-LD-PS pool [cytosol] + Pi [cytosol]
   Genes: PLPP5

132. (No7)
   7.8468e-07 prot_O14495 [extracellular] + pmet_HMR_0599 [cytosol] → 1,2-diacylglycerol-LD-PS pool [cytosol] + Pi [cytosol]
   Genes: PLPP3

133. (No2)
   0.00029869 prot_Q8IV08 [extracellular] + pmet_HMR_0660 [cytosol] → phosphatidate-LD-PS pool [cytosol] + serine [cytosol]
   Genes: PLD3

134. (No3)
   0.00029869 prot_O14939 [extracellular] + pmet_HMR_0660 [cytosol] → phosphatidate-LD-PS pool [cytosol] + serine [cytosol]
   Genes: PLD2

135. (No2)
   0.0046975 prot_Q9C0D9 [extracellular] + pmet_HMR_0615 [cytosol] → CMP [cytosol] + PE-PS-LD pool [cytosol]
   Genes: SELENOI

136. (No1)
   ethanolamine-phosphate [cytosol] + SAM [cytosol] + 0.0038052 prot_Q02318 [extracellular] → N-methylethanolamine-phosphate [cytosol] + SAH [cytosol]
   Genes: CYP27A1

137. (No1)
   N-methylethanolamine-phosphate [cytosol] + SAM [cytosol] + 0.0038052 prot_Q02318 [extracellular] → phosphodimethylethanolamine [cytosol] + SAH [cytosol]
   Genes: CYP27A1

138. (No1)
   H+ [cytosol] + phosphodimethylethanolamine [cytosol] + SAM [cytosol] + 0.0038052 prot_Q02318 [extracellular] → phosphocholine [cytosol] + SAH [cytosol]
   Genes: CYP27A1

139. (No2)
   5.1071e-06 prot_P35790 [extracellular] + pmet_HMR_0648 [cytosol] → ADP [cytosol] + ethanolamine-phosphate [cytosol]
   Genes: CHKA

140. (No3)
   pmet_HMR_0648 [cytosol] + 1.7361 prot_Q9HBU6 [extracellular] → ADP [cytosol] + ethanolamine-phosphate [cytosol]
   Genes: ETNK1

141. (No4)
   pmet_HMR_0648 [cytosol] + 1.7361 prot_Q9NVF9 [extracellular] → ADP [cytosol] + ethanolamine-phosphate [cytosol]
   Genes: ETNK2

142. (No2)
   0.0046975 prot_Q9Y6K0 [extracellular] + pmet_HMR_0625 [cytosol] → CMP [cytosol] + PC-LD pool [cytosol]
   Genes: CEPT1

143. (No2)
   7.8468e-07 prot_Q92539 [extracellular] + pmet_HMR_0597 [cytosol] → 1,2-diacylglycerol-LD-PC pool [cytosol] + Pi [cytosol]
   Genes: LPIN2

144. (No3)
   7.8468e-07 prot_Q96GM1 [extracellular] + pmet_HMR_0597 [cytosol] → 1,2-diacylglycerol-LD-PC pool [cytosol] + Pi [cytosol]
   Genes: PLPPR2

145. (No4)
   7.8468e-07 prot_Q9BQK8 [extracellular] + pmet_HMR_0597 [cytosol] → 1,2-diacylglycerol-LD-PC pool [cytosol] + Pi [cytosol]
   Genes: LPIN3

146. (No5)
   7.8468e-07 prot_Q14693 [extracellular] + pmet_HMR_0597 [cytosol] → 1,2-diacylglycerol-LD-PC pool [cytosol] + Pi [cytosol]
   Genes: LPIN1

147. (No6)
   7.8468e-07 prot_Q8NEB5 [extracellular] + pmet_HMR_0597 [cytosol] → 1,2-diacylglycerol-LD-PC pool [cytosol] + Pi [cytosol]
   Genes: PLPP5

148. (No7)
   7.8468e-07 prot_O14495 [extracellular] + pmet_HMR_0597 [cytosol] → 1,2-diacylglycerol-LD-PC pool [cytosol] + Pi [cytosol]
   Genes: PLPP3

149. (No2)
   1.4172e-07 prot_Q9NUQ2 [extracellular] + pmet_HMR_0589 [cytosol] → CoA [cytosol] + phosphatidate-LD-PC pool [cytosol]
   Genes: AGPAT5

150. (No3)
   1.4172e-07 prot_Q9NRZ7 [extracellular] + pmet_HMR_0589 [cytosol] → CoA [cytosol] + phosphatidate-LD-PC pool [cytosol]
   Genes: AGPAT3

151. (No4)
   1.4172e-07 prot_O15120 [extracellular] + pmet_HMR_0589 [cytosol] → CoA [cytosol] + phosphatidate-LD-PC pool [cytosol]
   Genes: AGPAT2

152. (No5)
   1.4172e-07 prot_Q6UWP7 [extracellular] + pmet_HMR_0589 [cytosol] → CoA [cytosol] + phosphatidate-LD-PC pool [cytosol]
   Genes: LCLAT1

153. (No6)
   1.4172e-07 prot_Q99943 [extracellular] + pmet_HMR_0589 [cytosol] → CoA [cytosol] + phosphatidate-LD-PC pool [cytosol]
   Genes: AGPAT1

154. (arm)
   1-acylglycerol-3P-LD-PE pool + acyl-CoA-LD-PE pool → pmet_HMR_0590  (cytosol)
   Genes: ABHD5 or AGPAT5 or AGPAT3 or AGPAT2 or LCLAT1 or AGPAT1

155. (No1)
   1.4172e-07 prot_Q8WTS1 [extracellular] + pmet_HMR_0590 [cytosol] → CoA [cytosol] + phosphatidate-LD-PE pool [cytosol]
   Genes: ABHD5

156. (No2)
   1.4172e-07 prot_Q9NUQ2 [extracellular] + pmet_HMR_0590 [cytosol] → CoA [cytosol] + phosphatidate-LD-PE pool [cytosol]
   Genes: AGPAT5

157. (No3)
   1.4172e-07 prot_Q9NRZ7 [extracellular] + pmet_HMR_0590 [cytosol] → CoA [cytosol] + phosphatidate-LD-PE pool [cytosol]
   Genes: AGPAT3

158. (No4)
   1.4172e-07 prot_O15120 [extracellular] + pmet_HMR_0590 [cytosol] → CoA [cytosol] + phosphatidate-LD-PE pool [cytosol]
   Genes: AGPAT2

159. (No5)
   1.4172e-07 prot_Q6UWP7 [extracellular] + pmet_HMR_0590 [cytosol] → CoA [cytosol] + phosphatidate-LD-PE pool [cytosol]
   Genes: LCLAT1

160. (No6)
   1.4172e-07 prot_Q99943 [extracellular] + pmet_HMR_0590 [cytosol] → CoA [cytosol] + phosphatidate-LD-PE pool [cytosol]
   Genes: AGPAT1

161. (arm)
   1-acylglycerol-3P-LD-PS pool + acyl-CoA-LD-PS pool → pmet_HMR_0591  (cytosol)
   Genes: ABHD5 or AGPAT5 or AGPAT3 or AGPAT2 or LCLAT1 or AGPAT1

162. (No1)
   1.4172e-07 prot_Q8WTS1 [extracellular] + pmet_HMR_0591 [cytosol] → CoA [cytosol] + phosphatidate-LD-PS pool [cytosol]
   Genes: ABHD5

163. (No2)
   1.4172e-07 prot_Q9NUQ2 [extracellular] + pmet_HMR_0591 [cytosol] → CoA [cytosol] + phosphatidate-LD-PS pool [cytosol]
   Genes: AGPAT5

164. (No3)
   1.4172e-07 prot_Q9NRZ7 [extracellular] + pmet_HMR_0591 [cytosol] → CoA [cytosol] + phosphatidate-LD-PS pool [cytosol]
   Genes: AGPAT3

165. (No4)
   1.4172e-07 prot_O15120 [extracellular] + pmet_HMR_0591 [cytosol] → CoA [cytosol] + phosphatidate-LD-PS pool [cytosol]
   Genes: AGPAT2

166. (No5)
   1.4172e-07 prot_Q6UWP7 [extracellular] + pmet_HMR_0591 [cytosol] → CoA [cytosol] + phosphatidate-LD-PS pool [cytosol]
   Genes: LCLAT1

167. (No6)
   1.4172e-07 prot_Q99943 [extracellular] + pmet_HMR_0591 [cytosol] → CoA [cytosol] + phosphatidate-LD-PS pool [cytosol]
   Genes: AGPAT1

168. (arm)
   1-acylglycerol-3P-LD-PI pool + acyl-CoA-LD-PI pool → pmet_HMR_0592  (cytosol)
   Genes: ABHD5 or AGPAT5 or AGPAT3 or AGPAT2 or LCLAT1 or AGPAT1

169. (No1)
   1.4172e-07 prot_Q8WTS1 [extracellular] + pmet_HMR_0592 [cytosol] → CoA [cytosol] + phosphatidate-LD-PI pool [cytosol]
   Genes: ABHD5

170. (arm)
   H2O + phosphatidate-LD-PI pool → pmet_HMR_0600  (cytosol)
   Genes: PLPP1 or LPIN2 or PLPPR2 or LPIN3 or LPIN1 or PLPP5 or PLPP3

171. (No1)
   7.8468e-07 prot_O14494 [extracellular] + pmet_HMR_0600 [cytosol] → 1,2-diacylglycerol-LD-PI pool [cytosol] + Pi [cytosol]
   Genes: PLPP1

172. (No2)
   7.8468e-07 prot_Q92539 [extracellular] + pmet_HMR_0600 [cytosol] → 1,2-diacylglycerol-LD-PI pool [cytosol] + Pi [cytosol]
   Genes: LPIN2

173. (No3)
   7.8468e-07 prot_Q96GM1 [extracellular] + pmet_HMR_0600 [cytosol] → 1,2-diacylglycerol-LD-PI pool [cytosol] + Pi [cytosol]
   Genes: PLPPR2

174. (No4)
   7.8468e-07 prot_Q9BQK8 [extracellular] + pmet_HMR_0600 [cytosol] → 1,2-diacylglycerol-LD-PI pool [cytosol] + Pi [cytosol]
   Genes: LPIN3

175. (No5)
   7.8468e-07 prot_Q14693 [extracellular] + pmet_HMR_0600 [cytosol] → 1,2-diacylglycerol-LD-PI pool [cytosol] + Pi [cytosol]
   Genes: LPIN1

176. (No6)
   7.8468e-07 prot_Q8NEB5 [extracellular] + pmet_HMR_0600 [cytosol] → 1,2-diacylglycerol-LD-PI pool [cytosol] + Pi [cytosol]
   Genes: PLPP5

177. (No7)
   7.8468e-07 prot_O14495 [extracellular] + pmet_HMR_0600 [cytosol] → 1,2-diacylglycerol-LD-PI pool [cytosol] + Pi [cytosol]
   Genes: PLPP3

178. (reversible) (arm)
   CTP + phosphatidate-LD-PI pool → pmet_HMR_0607_REV  (cytosol)
   Genes: CDS2 or CDS1

179. (reversible) (No1)
   3.1141e-05 prot_O95674 [extracellular] + pmet_HMR_0607_REV [cytosol] → CDP-diacylglycerol-LD-PI pool [cytosol] + PPi [cytosol]
   Genes: CDS2

180. (arm)
   CDP-diacylglycerol-LD-PI pool + PPi → pmet_HMR_0607  (cytosol)
   Genes: CDS2 or CDS1

181. (No1)
   3.4722e-05 prot_O95674 [extracellular] + pmet_HMR_0607 [cytosol] → CTP [cytosol] + phosphatidate-LD-PI pool [cytosol]
   Genes: CDS2

182. (No2)
   3.4722e-05 prot_Q92903 [extracellular] + pmet_HMR_0607 [cytosol] → CTP [cytosol] + phosphatidate-LD-PI pool [cytosol]
   Genes: CDS1

183. (No1)
   CDP-diacylglycerol-LD-PI pool [cytosol] + inositol [cytosol] + 2.0425e-05 prot_O14735 [extracellular] → CMP [cytosol] + PI pool [cytosol]
   Genes: CDIPT

184. (reversible) (No2)
   3.1141e-05 prot_Q92903 [extracellular] + pmet_HMR_0607_REV [cytosol] → CDP-diacylglycerol-LD-PI pool [cytosol] + PPi [cytosol]
   Genes: CDS1

185. (No2)
   1.4172e-07 prot_Q9NUQ2 [extracellular] + pmet_HMR_0592 [cytosol] → CoA [cytosol] + phosphatidate-LD-PI pool [cytosol]
   Genes: AGPAT5

186. (No3)
   1.4172e-07 prot_Q9NRZ7 [extracellular] + pmet_HMR_0592 [cytosol] → CoA [cytosol] + phosphatidate-LD-PI pool [cytosol]
   Genes: AGPAT3

187. (No4)
   1.4172e-07 prot_O15120 [extracellular] + pmet_HMR_0592 [cytosol] → CoA [cytosol] + phosphatidate-LD-PI pool [cytosol]
   Genes: AGPAT2

188. (No5)
   1.4172e-07 prot_Q6UWP7 [extracellular] + pmet_HMR_0592 [cytosol] → CoA [cytosol] + phosphatidate-LD-PI pool [cytosol]
   Genes: LCLAT1

189. (No6)
   1.4172e-07 prot_Q99943 [extracellular] + pmet_HMR_0592 [cytosol] → CoA [cytosol] + phosphatidate-LD-PI pool [cytosol]
   Genes: AGPAT1

190. (arm)
   1-acylglycerol-3P-LD-SM pool + acyl-CoA-LD-SM pool → pmet_HMR_0593  (cytosol)
   Genes: ABHD5 or AGPAT5 or AGPAT3 or AGPAT2 or LCLAT1 or AGPAT1

191. (No1)
   1.4172e-07 prot_Q8WTS1 [extracellular] + pmet_HMR_0593 [cytosol] → CoA [cytosol] + phosphatidate-LD-SM pool [cytosol]
   Genes: ABHD5

192. (arm)
   H2O + phosphatidate-LD-SM pool → pmet_HMR_0601  (cytosol)
   Genes: PLPP1 or LPIN2 or PLPPR2 or LPIN3 or LPIN1 or PLPP5 or PLPP3

193. (No1)
   7.8468e-07 prot_O14494 [extracellular] + pmet_HMR_0601 [cytosol] → 1,2-diacylglycerol-LD-SM pool [cytosol] + Pi [cytosol]
   Genes: PLPP1

194. (No2)
   7.8468e-07 prot_Q92539 [extracellular] + pmet_HMR_0601 [cytosol] → 1,2-diacylglycerol-LD-SM pool [cytosol] + Pi [cytosol]
   Genes: LPIN2

195. (No3)
   7.8468e-07 prot_Q96GM1 [extracellular] + pmet_HMR_0601 [cytosol] → 1,2-diacylglycerol-LD-SM pool [cytosol] + Pi [cytosol]
   Genes: PLPPR2

196. (No4)
   7.8468e-07 prot_Q9BQK8 [extracellular] + pmet_HMR_0601 [cytosol] → 1,2-diacylglycerol-LD-SM pool [cytosol] + Pi [cytosol]
   Genes: LPIN3

197. (No5)
   7.8468e-07 prot_Q14693 [extracellular] + pmet_HMR_0601 [cytosol] → 1,2-diacylglycerol-LD-SM pool [cytosol] + Pi [cytosol]
   Genes: LPIN1

198. (No6)
   7.8468e-07 prot_Q8NEB5 [extracellular] + pmet_HMR_0601 [cytosol] → 1,2-diacylglycerol-LD-SM pool [cytosol] + Pi [cytosol]
   Genes: PLPP5

199. (No7)
   7.8468e-07 prot_O14495 [extracellular] + pmet_HMR_0601 [cytosol] → 1,2-diacylglycerol-LD-SM pool [cytosol] + Pi [cytosol]
   Genes: PLPP3

200. (No2)
   1.4172e-07 prot_Q9NUQ2 [extracellular] + pmet_HMR_0593 [cytosol] → CoA [cytosol] + phosphatidate-LD-SM pool [cytosol]
   Genes: AGPAT5

201. (No3)
   1.4172e-07 prot_Q9NRZ7 [extracellular] + pmet_HMR_0593 [cytosol] → CoA [cytosol] + phosphatidate-LD-SM pool [cytosol]
   Genes: AGPAT3

202. (No4)
   1.4172e-07 prot_O15120 [extracellular] + pmet_HMR_0593 [cytosol] → CoA [cytosol] + phosphatidate-LD-SM pool [cytosol]
   Genes: AGPAT2

203. (No5)
   1.4172e-07 prot_Q6UWP7 [extracellular] + pmet_HMR_0593 [cytosol] → CoA [cytosol] + phosphatidate-LD-SM pool [cytosol]
   Genes: LCLAT1

204. (No6)
   1.4172e-07 prot_Q99943 [extracellular] + pmet_HMR_0593 [cytosol] → CoA [cytosol] + phosphatidate-LD-SM pool [cytosol]
   Genes: AGPAT1

205. (arm)
   1-acylglycerol-3P-bile-PC pool + acyl-CoA-bile-PC pool → pmet_HMR_0594  (cytosol)
   Genes: ABHD5 or AGPAT5 or AGPAT3 or AGPAT2 or LCLAT1 or AGPAT1

206. (No1)
   1.4172e-07 prot_Q8WTS1 [extracellular] + pmet_HMR_0594 [cytosol] → CoA [cytosol] + phosphatidate-bile-PC pool [cytosol]
   Genes: ABHD5

207. (arm)
   H2O + phosphatidate-bile-PC pool → pmet_HMR_0602  (cytosol)
   Genes: PLPP1 or LPIN2 or PLPPR2 or LPIN3 or LPIN1 or PLPP5 or PLPP3

208. (No1)
   7.8468e-07 prot_O14494 [extracellular] + pmet_HMR_0602 [cytosol] → 1,2-diacylglycerol-bile-PC pool [cytosol] + Pi [cytosol]
   Genes: PLPP1

209. (No2)
   7.8468e-07 prot_Q92539 [extracellular] + pmet_HMR_0602 [cytosol] → 1,2-diacylglycerol-bile-PC pool [cytosol] + Pi [cytosol]
   Genes: LPIN2

210. (No3)
   7.8468e-07 prot_Q96GM1 [extracellular] + pmet_HMR_0602 [cytosol] → 1,2-diacylglycerol-bile-PC pool [cytosol] + Pi [cytosol]
   Genes: PLPPR2

211. (No4)
   7.8468e-07 prot_Q9BQK8 [extracellular] + pmet_HMR_0602 [cytosol] → 1,2-diacylglycerol-bile-PC pool [cytosol] + Pi [cytosol]
   Genes: LPIN3

212. (No5)
   7.8468e-07 prot_Q14693 [extracellular] + pmet_HMR_0602 [cytosol] → 1,2-diacylglycerol-bile-PC pool [cytosol] + Pi [cytosol]
   Genes: LPIN1

213. (No6)
   7.8468e-07 prot_Q8NEB5 [extracellular] + pmet_HMR_0602 [cytosol] → 1,2-diacylglycerol-bile-PC pool [cytosol] + Pi [cytosol]
   Genes: PLPP5

214. (No7)
   7.8468e-07 prot_O14495 [extracellular] + pmet_HMR_0602 [cytosol] → 1,2-diacylglycerol-bile-PC pool [cytosol] + Pi [cytosol]
   Genes: PLPP3

215. (No2)
   1.4172e-07 prot_Q9NUQ2 [extracellular] + pmet_HMR_0594 [cytosol] → CoA [cytosol] + phosphatidate-bile-PC pool [cytosol]
   Genes: AGPAT5

216. (No3)
   1.4172e-07 prot_Q9NRZ7 [extracellular] + pmet_HMR_0594 [cytosol] → CoA [cytosol] + phosphatidate-bile-PC pool [cytosol]
   Genes: AGPAT3

217. (No4)
   1.4172e-07 prot_O15120 [extracellular] + pmet_HMR_0594 [cytosol] → CoA [cytosol] + phosphatidate-bile-PC pool [cytosol]
   Genes: AGPAT2

218. (No5)
   1.4172e-07 prot_Q6UWP7 [extracellular] + pmet_HMR_0594 [cytosol] → CoA [cytosol] + phosphatidate-bile-PC pool [cytosol]
   Genes: LCLAT1

219. (No6)
   1.4172e-07 prot_Q99943 [extracellular] + pmet_HMR_0594 [cytosol] → CoA [cytosol] + phosphatidate-bile-PC pool [cytosol]
   Genes: AGPAT1

220. (No1)
   CDP-diacylglycerol-LD-PI pool [endoplasmic reticulum] + inositol [endoplasmic reticulum] + 2.0425e-05 prot_O14735 [extracellular] → CMP [endoplasmic reticulum] + PI pool [endoplasmic reticulum]
   Genes: CDIPT

221. (No1)
   acylglycerone-phosphate [peroxisome] + hexadecanol [peroxisome] + 2.8935e-08 prot_O00116 [extracellular] → alkyl-glycerone-3-phosphate [peroxisome] + palmitate [peroxisome]
   Genes: AGPS

222. (No1)
   ATP + glycerone + 6.0518e-05 prot_Q3LXA3 → ADP + DHAP  (extracellular)
   Genes: TKFC

223. (arm)
   H2O + PC-LD pool → pmet_HMR_8523  (Golgi apparatus)
   Genes: PLD1 or PLD3 or PLD2

224. (No1)
   0.00029869 prot_Q13393 [extracellular] + pmet_HMR_8523 [Golgi apparatus] → choline [Golgi apparatus] + phosphatidate-LD-PC pool [Golgi apparatus]
   Genes: PLD1

225. (No2)
   0.00029869 prot_Q8IV08 [extracellular] + pmet_HMR_8523 [Golgi apparatus] → choline [Golgi apparatus] + phosphatidate-LD-PC pool [Golgi apparatus]
   Genes: PLD3

226. (No3)
   0.00029869 prot_O14939 [extracellular] + pmet_HMR_8523 [Golgi apparatus] → choline [Golgi apparatus] + phosphatidate-LD-PC pool [Golgi apparatus]
   Genes: PLD2

227. (arm)
   H2O + PC-LD pool → pmet_HMR_8525  (endoplasmic reticulum)
   Genes: PLD1 or PLD3 or PLD2

228. (No1)
   0.00029869 prot_Q13393 [extracellular] + pmet_HMR_8525 [endoplasmic reticulum] → choline [endoplasmic reticulum] + phosphatidate-LD-PC pool [endoplasmic reticulum]
   Genes: PLD1

229. (No2)
   0.00029869 prot_Q8IV08 [extracellular] + pmet_HMR_8525 [endoplasmic reticulum] → choline [endoplasmic reticulum] + phosphatidate-LD-PC pool [endoplasmic reticulum]
   Genes: PLD3

230. (No3)
   0.00029869 prot_O14939 [extracellular] + pmet_HMR_8525 [endoplasmic reticulum] → choline [endoplasmic reticulum] + phosphatidate-LD-PC pool [endoplasmic reticulum]
   Genes: PLD2

231. (No1)
   1-acylglycerol-3P-LD-TG1 pool [cytosol] + NADP+ [cytosol] + 2.0839e-07 prot_P14550 [extracellular] → acylglycerone-phosphate [cytosol] + H+ [cytosol] + NADPH [cytosol]
   Genes: AKR1A1

232. (reversible) (No1)
   acylglycerone-phosphate [cytosol] + H+ [cytosol] + NADPH [cytosol] + 4.2735e-05 prot_P14550 [extracellular] → 1-acylglycerol-3P-LD-TG1 pool [cytosol] + NADP+ [cytosol]
   Genes: AKR1A1

233. (arm)
   2-acetyl-1-alkyl-sn-glycero-3-phosphocholine + H2O → pmet_HMR_7611  (cytosol)
   Genes: PAFAH1B1 or PAFAH1B3 or PAFAH2 or PAFAH1B2

234. (No1)
   pmet_HMR_7611 [cytosol] + 7.5075e-06 prot_P43034 [extracellular] → 1-organyl-2-lyso-sn-glycero-3-phosphocholine [cytosol] + acetate [cytosol]
   Genes: PAFAH1B1

235. (arm)
   1-organyl-2-lyso-sn-glycero-3-phosphocholine + acetyl-CoA → pmet_HMR_7613  (cytosol)
   Genes: LPCAT2 or LPCAT1

236. (No1)
   0.00038389 prot_Q7L5N7 [extracellular] + pmet_HMR_7613 [cytosol] → 2-acetyl-1-alkyl-sn-glycero-3-phosphocholine [cytosol] + CoA [cytosol]
   Genes: LPCAT2

237. (arm)
   2-acetyl-1-alkyl-sn-glycero-3-phosphocholine + H2O → pmet_HMR_8518  (cytosol)
   Genes: PAFAH1B1 or PAFAH1B3 or PAFAH2 or PAFAH1B2

238. (No1)
   7.5075e-06 prot_P43034 [extracellular] + pmet_HMR_8518 [cytosol] → 1-alkyl-2-lysoglycerol-3-phosphocholine [cytosol] + acetate [cytosol]
   Genes: PAFAH1B1

239. (No2)
   7.5075e-06 prot_Q15102 [extracellular] + pmet_HMR_8518 [cytosol] → 1-alkyl-2-lysoglycerol-3-phosphocholine [cytosol] + acetate [cytosol]
   Genes: PAFAH1B3

240. (No3)
   7.5075e-06 prot_Q99487 [extracellular] + pmet_HMR_8518 [cytosol] → 1-alkyl-2-lysoglycerol-3-phosphocholine [cytosol] + acetate [cytosol]
   Genes: PAFAH2

241. (No4)
   7.5075e-06 prot_P68402 [extracellular] + pmet_HMR_8518 [cytosol] → 1-alkyl-2-lysoglycerol-3-phosphocholine [cytosol] + acetate [cytosol]
   Genes: PAFAH1B2

242. (No2)
   0.00038389 prot_Q8NF37 [extracellular] + pmet_HMR_7613 [cytosol] → 2-acetyl-1-alkyl-sn-glycero-3-phosphocholine [cytosol] + CoA [cytosol]
   Genes: LPCAT1

243. (No2)
   pmet_HMR_7611 [cytosol] + 7.5075e-06 prot_Q15102 [extracellular] → 1-organyl-2-lyso-sn-glycero-3-phosphocholine [cytosol] + acetate [cytosol]
   Genes: PAFAH1B3

244. (No3)
   pmet_HMR_7611 [cytosol] + 7.5075e-06 prot_Q99487 [extracellular] → 1-organyl-2-lyso-sn-glycero-3-phosphocholine [cytosol] + acetate [cytosol]
   Genes: PAFAH2

245. (No4)
   pmet_HMR_7611 [cytosol] + 7.5075e-06 prot_P68402 [extracellular] → 1-organyl-2-lyso-sn-glycero-3-phosphocholine [cytosol] + acetate [cytosol]
   Genes: PAFAH1B2